One subsystem of KBase model GCF_001922545.1, a genome-scale metabolic model of Borreliella garinii: 9 reactions and 9 genes.
The model file names no subsystems; reactions are grouped by the subsystem or pathway that their identifiers have in BiGG, VMH, KEGG or MetaCyc, so a group may be only a fragment of its pathway.

1. N-Acetyl-D-glucosamine-6-phosphate amidohydrolase, EC 3.5.1.25
   H2O + N-Acetyl-D-glucosamine 6-phosphate <-> Acetate + D-Glucosamine phosphate  (cytosol)
   Genes: BLA33_RS03545

2. D-glucosamine-6-phosphate aminohydrolase (ketol isomerizing), EC 3.5.99.6
   H2O + D-Glucosamine phosphate <-> NH3 + D-fructose-6-phosphate  (cytosol)
   Genes: BLA33_RS03540

3. D-Glucosamine 1-phosphate 1,6-phosphomutase, EC 5.4.2.10
   D-Glucosamine1-phosphate <-> D-Glucosamine phosphate  (cytosol)
   Genes: BLA33_RS04250 and BLA33_RS00050

4. N-Acetyl-D-glucosamine 6-phosphate 2-epimerase, EC 5.1.3.9
   N-Acetyl-D-glucosamine 6-phosphate <-> N-Acetylmannosamine 6-phosphate  (cytosol)
   Genes: BLA33_RS01015

5. UDP-N-acetylmuramate:NADP+ oxidoreductase, EC 1.1.1.158, 1.3.1.98
   NADP + UDP-MurNAc <-> NADPH + H+ + UDP-N-acetylglucosamine enolpyruvate  (cytosol)
   Genes: BLA33_RS01275

6. Phosphoenolpyruvate:UDP-N-acetyl-D-glucosamine 1-carboxyvinyl-transferase, EC 2.5.1.7
   UDP-N-acetylglucosamine + Phosphoenolpyruvate <-> Phosphate + UDP-N-acetylglucosamine enolpyruvate  (cytosol)
   Genes: BLA33_RS01900

7. chitobiose N-acetylglucosaminohydrolase, EC 3.2.1.52
   H2O + Chitobiose -> 2 N-Acetyl-D-glucosamine  (cytosol)
   Genes: BLA33_RS01150 and BLA33_RS04260

8. N-Acetyl-D-glucosamine 1-phosphate 1,6-phosphomutase, EC 5.4.2.3
   N-Acetyl-D-glucosamine 6-phosphate -> N-Acetyl-D-glucosamine1-phosphate  (cytosol)

9. UTP:N-acetyl-alpha-D-glucosamine-1-phosphate uridylyltransferase, EC 2.7.7.23
   UTP + N-Acetyl-D-glucosamine1-phosphate -> PPi + UDP-N-acetylglucosamine  (cytosol)

Subsystem: Amino sugar and nucleotide sugar metabolism